One subsystem of 73030.0 (lanl/friendlyNets), a genome-scale metabolic model of Dechloromonas agitata: 6 reactions and 14 genes.
The model file names no subsystems; reactions are grouped by the subsystem or pathway that their identifiers have in BiGG, VMH, KEGG or MetaCyc, so a group may be only a fragment of its pathway.

1. Phenylacetate:CoA ligase, EC 6.2.1.30
   PACT + ATP + CoA → Phenylacetyl-CoA + PPi + AMP + 2 H+  (cytosol)
   Genes: MBF1166235.1 or MBF1164848.1

2. phenylacetyl-CoA:oxygen oxidoreductase (1,2-epoxidizing), EC 1.14.13.149
   NADPH + O2 + H+ + Phenylacetyl-CoA → 2-(1,2-Epoxy-1,2-dihydrophenyl)acetyl-CoA + H2O + NADP  (cytosol)
   Genes: MBF1164851.1 or MBF1164853.1 or MBF1164852.1 or MBF1164854.1

3. (S)-3-hydroxyacyl-CoA:NAD+ oxidoreductase, EC 1.1.1.157, 1.1.1.35
   (3S)-3-Hydroxyadipyl-CoA + NAD + 4 H+ ⇌ 3-Oxoadipyl-CoA + NADH  (cytosol)
   Genes: MBF1164722.1

4. L-Phenylalanine:2-oxoglutarate aminotransferase, EC 2.6.1.1, 2.6.1.5, 2.6.1.57
   2-Oxoglutarate + L-Phenylalanine ⇌ L-Glutamate + Phenylpyruvate  (cytosol)
   Genes: MBF1165690.1 or MBF1164507.1 or MBF1165690.1 or (MBF1165877.1 and MBF1165235.1)

5. 3-oxo-5,6-dehydrosuberyl-CoA thiolase, EC 2.3.1.16
   (5Z)-7-carboxy-3-oxohept-5-enoyl-CoA + CoA ⇌ 5-Carboxy-2-pentenoyl-CoA + Acetyl-CoA  (cytosol)
   Genes: MBF1164849.1 or MBF1166196.1 or MBF1166317.1

6. Succinyl-CoA:acetyl-CoA C-acyltransferase, EC 2.3.1.-, 2.3.1.16, 2.3.1.174
   Acetyl-CoA + 5 H+ + Succinyl-CoA → CoA + 3-Oxoadipyl-CoA  (cytosol)
   Genes: MBF1164849.1

Genes: MBF1166235.1, MBF1164848.1, MBF1164722.1, MBF1164849.1, MBF1165690.1, MBF1164507.1, MBF1165877.1, MBF1165235.1, MBF1166196.1, MBF1166317.1, MBF1164851.1, MBF1164853.1, MBF1164852.1, MBF1164854.1

Subsystem: Phenylalanine metabolism